One subsystem of Azotobacter vinelandii DJ (jmcamza/biotech-strains-gems), a genome-scale metabolic model of Azotobacter vinelandii DJ: 3 reactions and 3 genes.
The model file names no subsystems; reactions are grouped by the subsystem or pathway that their identifiers have in BiGG, VMH, KEGG or MetaCyc, so a group may be only a fragment of its pathway.

1. Pyruvate carboxylase, EC 6.4.1.1
   ATP + Bicarbonate + Pyruvate -> ADP + H+ + Oxaloacetate + Phosphate  (cytosol)
   Genes: ACZ5DL_RS22580

2. Pyruvate dehydrogenase (dihydrolipoamide dehydrogenase) reversible, EC 1.8.1.4
   NAD+ + Dihydrolipoamide -> H+ + NADH + Lipoamide  (cytosol)
   Genes: lpdA

3. Oxoglutarate dehydrogenase (lipoamide), EC 1.2.4.2
   2-Oxoglutarate + H+ + Lipoamide <-> CO2 + S Succinyldihydrolipoamide  (cytosol)
   Genes: ACZ5DL_RS09735

Genes: ACZ5DL_RS09735, ACZ5DL_RS22580, lpdA

Subsystem: TCA cycle